A KEGG organism pathway
Organism: Vibrio cholerae O1 IEC224 (Prokaryotes > Bacteria > other Gammaproteobacteria > Vibrio)
The steps and any description are KEGG's general ones. This genome's genes are matched to them by orthology.

Reaction sequence 1:
(1) Phosphoenolpyruvate + CO2 => Oxaloacetate. Orthophosphate + Oxaloacetate <=> H2O + Phosphoenolpyruvate + CO2 (R00345, EC 4.1.1.31). Catalysed by phosphoenolpyruvate carboxylase: O3Y_12670.
(2) Oxaloacetate => (S)-Malate. (S)-Malate + NAD+ <=> Oxaloacetate + NADH + H+ (R00342, EC 1.1.1.37). Catalysed by malate dehydrogenase: O3Y_02000.

Reaction sequence 2 (genes listed for only part of it):
(1) CO2 + D-Ribulose 1,5-bisphosphate => 3-Phospho-D-glycerate. Reaction R00024. No gene is listed for this step.
(2) 3-Phospho-D-glycerate => 3-Phospho-D-glyceroyl phosphate. ATP + 3-Phospho-D-glycerate <=> ADP + 3-Phospho-D-glyceroyl phosphate (R01512, EC 2.7.2.3). Catalysed by phosphoglycerate kinase: pgk (O3Y_02225).
(3) 3-Phospho-D-glyceroyl phosphate => D-Glyceraldehyde 3-phosphate. D-Glyceraldehyde 3-phosphate + Orthophosphate + NAD+ <=> 3-Phospho-D-glyceroyl phosphate + NADH + H+ (R01061, EC 1.2.1.12). Catalysed by glyceraldehyde 3-phosphate dehydrogenase (phosphorylating): O3Y_09655, O3Y_17448.
(4) D-Glyceraldehyde 3-phosphate <=> Glycerone phosphate (R01015, EC 5.3.1.1). Catalysed by triosephosphate isomerase (TIM): tpiA (O3Y_12770).
(5) D-Glyceraldehyde 3-phosphate + Glycerone phosphate => D-Fructose 1,6-bisphosphate. D-Fructose 1,6-bisphosphate <=> Glycerone phosphate + D-Glyceraldehyde 3-phosphate (R01068, EC 4.1.2.13). Catalysed by fructose-bisphosphate aldolase, class II: O3Y_02230.
(6) D-Fructose 1,6-bisphosphate => D-Fructose 6-phosphate. D-Fructose 1,6-bisphosphate + H2O <=> D-Fructose 6-phosphate + Orthophosphate (R00762, EC 3.1.3.11). Catalysed by fructose-1,6-bisphosphatase II: glpX (O3Y_12855); fructose-1,6-bisphosphatase I: O3Y_12175.
(7) D-Fructose 6-phosphate + D-Glyceraldehyde 3-phosphate <=> D-Erythrose 4-phosphate + D-Xylulose 5-phosphate (R01067, EC 2.2.1.1). Catalysed by transketolase: O3Y_02205, O3Y_16458.
(8) D-Erythrose 4-phosphate + Glycerone phosphate => Sedoheptulose 1,7-bisphosphate. Sedoheptulose 1,7-bisphosphate <=> Glycerone phosphate + D-Erythrose 4-phosphate (R01829, EC 4.1.2.13). Catalysed by fructose-bisphosphate aldolase, class II: O3Y_02230.
(9) From the product of step 7: D-Erythrose 4-phosphate + D-Fructose 6-phosphate => Sedoheptulose 7-phosphate + D-Glyceraldehyde 3-phosphate. Sedoheptulose 7-phosphate + D-Glyceraldehyde 3-phosphate <=> D-Erythrose 4-phosphate + D-Fructose 6-phosphate (R08575, EC 2.2.1.2). Catalysed by transaldolase: O3Y_16453.
(10) From the product of step 8: Sedoheptulose 1,7-bisphosphate => Sedoheptulose 7-phosphate. Reaction R01845. No gene is listed for this step.
(11) Sedoheptulose 7-phosphate + D-Glyceraldehyde 3-phosphate <=> D-Ribose 5-phosphate + D-Xylulose 5-phosphate (R01641, EC 2.2.1.1). Catalysed by transketolase: O3Y_02205, O3Y_16458.
(12) D-Ribose 5-phosphate <=> D-Ribulose 5-phosphate (R01056, EC 5.3.1.6). Catalysed by ribose 5-phosphate isomerase A: O3Y_11885.
(13) From the product of step 11: D-Xylulose 5-phosphate => D-Ribulose 5-phosphate. D-Ribulose 5-phosphate <=> D-Xylulose 5-phosphate (R01529, EC 5.1.3.1). Catalysed by ribulose-phosphate 3-epimerase: O3Y_12570.
(14) D-Ribulose 5-phosphate => D-Ribulose 1,5-bisphosphate. ATP + D-Ribulose 5-phosphate <=> ADP + D-Ribulose 1,5-bisphosphate (R01523, EC 2.7.1.19). Catalysed by phosphoribulokinase: O3Y_12510.

Further reactions:
* Oxaloacetate => Phosphoenolpyruvate. ATP + Oxaloacetate <=> ADP + Phosphoenolpyruvate + CO2 (R00341, EC 4.1.1.49). Catalysed by phosphoenolpyruvate carboxykinase (ATP): O3Y_13100.
* (S)-Malate <=> Pyruvate + CO2. (S)-Malate + NADP+ <=> Pyruvate + CO2 + NADPH + H+ (R00216, EC 1.1.1.40). Catalysed by malate dehydrogenase (oxaloacetate-decarboxylating)(NADP+): O3Y_12820.

This pathway is Carbon fixation in photosynthetic organisms - Vibrio cholerae O1 IEC224.
KEGG pathway vci00710
Class: Metabolism > Energy metabolism

Modules complete in this genome:
* CAM (Crassulacean acid metabolism), dark (M00168)
